Organism: Saccharomyces cerevisiae S288C
Source: YMDB

## Reactions of these enzymes among the pathway's metabolites
1. PA(14:1(11Z)/18:1(9Z)) + Hydrogen Ion + Cytidine triphosphate => Pyrophosphate + CDP-DG(14:1(11Z)/18:1(9Z)); enzyme: Phosphatidate cytidylyltransferase (CDS1), Phosphatidate cytidylyltransferase, mitochondrial (TAM41)
2. CDP-DG(14:1(11Z)/18:1(9Z)) + Glycerol 3-phosphate => PGP(14:1(11Z)/18:1(9Z)) + Hydrogen Ion + Cytidine monophosphate; enzyme: CDP-diacylglycerol--glycerol-3-phosphate 3-phosphatidyltransferase (PGS1)
3. PGP(14:1(11Z)/18:1(9Z)) + Water => Phosphate + PG(14:1(11Z)/18:1(9Z)); enzyme: Phosphatidylglycerophosphatase GEP4, mitochondrial (GEP4)
4. PG(14:1(11Z)/18:1(9Z)) + CDP-DG(18:1(9Z)/18:1(9Z)) => Cytidine monophosphate + Hydrogen Ion + CL(14:1(11Z)/18:1(9Z)/18:1(9Z)/18:1(9Z)); enzyme: Cardiolipin synthase (CRD1)
5. CL(14:1(11Z)/18:1(9Z)/18:1(9Z)/18:1(9Z)) => 1-MLCL(0:0/16:0/16:0/16:0); enzyme: Cld1p (N1P9W4)
6. 2-MLCL(16:0/16:0/16:0/0:0) => CL(14:1(11Z)/18:1(9Z)/18:1(9Z)/18:1(9Z)); enzyme: Taz1p (N1NWI7)

## Proteins
Probable 1-acyl-sn-glycerol-3-phosphate acyltransferase (SLC1, YDL052C, P33333); Glycerol-3-phosphate O-acyltransferase 1 (GPT1, YBL011W, P32784); Glycerol-3-phosphate O-acyltransferase 2 (GPT2, YKR067W, P36148); Lysophospholipid acyltransferase (ALE1, YOR175C, Q08548); CDP-diacylglycerol--glycerol-3-phosphate 3-phosphatidyltransferase (PGS1, YCL004W, P25578); Phosphatidate cytidylyltransferase (CDS1, YBR029C, P38221); Cardiolipin synthase (CRD1, YDL142C, Q07560); Lipase 5 (TGL5, YOR081C, Q12043); Lipase 4 (TGL4, YKR089C, P36165); Phosphatidylglycerophosphatase GEP4, mitochondrial (GEP4, YHR100C, P38812); Taz1p (N1NWI7); Cld1p (N1P9W4); Mitochondrial distribution and morphology protein 35 (MDM35, YKL053C-A, O60200); Mitochondrial distribution and morphology protein 10 (MDM10, YAL010C, P18409); Maintenance of mitochondrial morphology protein 1 (MMM1, YLL006W, P41800); Mitochondrial distribution and morphology protein 34 (MDM34, YGL219C, P53083); Phosphatidate cytidylyltransferase, mitochondrial (TAM41, YGR046W, P53230); Protein UPS1, mitochondrial (UPS1, YLR193C, Q05776); Lysophosphatidic acid:oleoyl-CoA acyltransferase 1 (LOA1, YPR139C, Q06508); Mitochondrial distribution and morphology protein 12 (MDM12, YOL009C, Q92328)

## Metabolites
Coenzyme A; Glycerol 3-phosphate; Pyrophosphate; LPA(16:0/0:0); Cytidine triphosphate; Palmityl-CoA; Dihydroxyacetone phosphate; Cytidine monophosphate; NADPH; NADP; hexadec-2-enoyl-CoA; palmitoyl-CoA; hydron; water; phosphate; PA(16:0/16:1(9Z)); CL(14:1(11Z)/18:1(9Z)/18:1(9Z)/18:1(9Z)); 1-MLCL(0:0/16:0/16:0/16:0); 2-MLCL(16:0/16:0/16:0/0:0); CDP-DG(14:1(11Z)/18:1(9Z)); CDP-DG(18:1(9Z)/18:1(9Z)); PA(14:1(11Z)/18:1(9Z)); PGP(14:1(11Z)/18:1(9Z)); PG(14:1(11Z)/18:1(9Z)); Glycerone phosphate

Pathway: Cardiolipin Biosynthesis CL(14:1(11Z)/18:1(9Z)/18:1(9Z)/18:1(9Z)) (PW010309)